One subsystem of EMBL GEMs Bifidobacterium coryneforme LMG18911, a genome-scale metabolic model of Bifidobacterium coryneforme LMG18911: 3 reactions and 4 genes.
The model file names no subsystems; reactions are grouped by the subsystem or pathway that their identifiers have in BiGG, VMH, KEGG or MetaCyc, so a group may be only a fragment of its pathway.

1. Murein D,D-carboxypeptidase (murein5p3p) (periplasm), EC 3.4.16.4
   H2O + Two linked disacharide pentapeptide and tripeptide murein units (uncrosslinked, middle of chain) => D-Alanine + Two linked disacharide tetrapeptide and tripeptide murein units (uncrosslinked, middle of chain)  (periplasm)
   Genes: WP_033497701.1

2. Murein polymerizing transglycosylase
   2 Undecaprenyl-diphospho-N-acetylmuramoyl-(N-acetylglucosamine)-L-ala-D-glu-meso-2,6-diaminopimeloyl-D-ala-D-ala [cytosol] => 2 H+ [cytosol] + 2 Undecaprenyl diphosphate [cytosol] + Two linked disacharide pentapeptide murein units (uncrosslinked, middle of chain) [periplasm]
   Genes: bcor_RS06565 or bcor_RS00300 or bcor_RS01580

3. Murein crosslinking transpeptidase 1B:(A2pm->A2pm) (periplasm)
   Two linked disacharide pentapeptide murein units (uncrosslinked, middle of chain) => D-Alanyl-D-alanine + Two disacharide linked murein units, pentapeptide corsslinked tripeptide (A2pm->A2pm) (middle of chain)  (periplasm)
   Genes: bcor_RS00300 or bcor_RS01580

Subsystem: Murein Biosynthesis